Propanoate metabolism in an organism or community that the file does not name
Subsystem of bin8.mdl (vicru93/Community-scale-metabolic-modelling-in-AD), a genome-scale metabolic model of an organism or community that the file does not name. It holds 6 reactions and 10 genes.
The model file names no subsystems; reactions are grouped by the subsystem or pathway that their identifiers have in BiGG, VMH, KEGG or MetaCyc, so a group may be only a fragment of its pathway.

reaction | equation | compartment | EC | gene rule | PMID
Malonyl-CoA:pyruvate carboxytransferase | Pyruvate + Malonyl-CoA <=> Acetyl-CoA + Oxaloacetate | cytosol | 2.1.3.1 | bin8_IDBA_re-assembly_contigs.fa_assembly.RAST.CDS.1081 and bin8_IDBA_re-assembly_contigs.fa_assembly.RAST.CDS.1082_mRNA and bin8_IDBA_re-assembly_contigs.fa_assembly.RAST.CDS.1081_mRNA and bin8_IDBA_re-assembly_contigs.fa_assembly.RAST.CDS.1082 | -
(S)-2-Methyl-3-oxopropanoyl-CoA:pyruvate carboxyltransferase | Pyruvate + D-methylmalonyl-CoA <=> Oxaloacetate + Propionyl-CoA | cytosol | 2.1.3.1 | (bin8_IDBA_re-assembly_contigs.fa_assembly.RAST.CDS.1082_mRNA and bin8_IDBA_re-assembly_contigs.fa_assembly.RAST.CDS.1082) or (bin8_IDBA_re-assembly_contigs.fa_assembly.RAST.CDS.1081 and bin8_IDBA_re-assembly_contigs.fa_assembly.RAST.CDS.1081_mRNA) | -
propanoyl-CoA:phosphate propanoyltransferase | Phosphate + Propionyl-CoA <=> CoA + Propionyl phosphate | cytosol | 2.3.1.8, 2.3.1.-, 2.3.1.222 | bin8_IDBA_re-assembly_contigs.fa_assembly.RAST.CDS.305 and bin8_IDBA_re-assembly_contigs.fa_assembly.RAST.CDS.305_mRNA | -
propanoyl-CoA:formate C-propanoyltransferase | Formate + Propionyl-CoA => CoA + 2-Oxobutyrate | cytosol | 2.3.1.-, 2.3.1.54 | - | -
2-oxobutanoate:ferredoxin 2-oxidoreductase (CoA-propanoylating) | CoA + 2-Oxobutyrate + 2 Oxidizedferredoxin => CO2 + H+ + Propionyl-CoA + 2 Reducedferredoxin | cytosol | 1.2.7.2, 1.2.7.1 | bin8_IDBA_re-assembly_contigs.fa_assembly.RAST.CDS.128_mRNA and bin8_IDBA_re-assembly_contigs.fa_assembly.RAST.CDS.128 | -
Propionyladenylate:CoA propionyltransferase | CoA + Propionyladenylate => AMP + H+ + Propionyl-CoA | cytosol | 6.2.1.17, 6.2.1.1 | bin8_IDBA_re-assembly_contigs.fa_assembly.RAST.CDS.1115 and bin8_IDBA_re-assembly_contigs.fa_assembly.RAST.CDS.1115_mRNA | -

Genes: bin8_IDBA_re-assembly_contigs.fa_assembly.RAST.CDS.1081, bin8_IDBA_re-assembly_contigs.fa_assembly.RAST.CDS.1082_mRNA, bin8_IDBA_re-assembly_contigs.fa_assembly.RAST.CDS.1081_mRNA, bin8_IDBA_re-assembly_contigs.fa_assembly.RAST.CDS.1082, bin8_IDBA_re-assembly_contigs.fa_assembly.RAST.CDS.305, bin8_IDBA_re-assembly_contigs.fa_assembly.RAST.CDS.305_mRNA, bin8_IDBA_re-assembly_contigs.fa_assembly.RAST.CDS.1115, bin8_IDBA_re-assembly_contigs.fa_assembly.RAST.CDS.1115_mRNA, bin8_IDBA_re-assembly_contigs.fa_assembly.RAST.CDS.128_mRNA, bin8_IDBA_re-assembly_contigs.fa_assembly.RAST.CDS.128